The modle of strain K12 (y1zh2/the-GEM-of-Kosakonia): Transport, solvent extrusion
Organism: an organism or community that the file does not name
16 reactions and 11 genes.
The model file names no subsystems; reactions are grouped by the subsystem or pathway that their identifiers have in BiGG, VMH, KEGG or MetaCyc, so a group may be only a fragment of its pathway.

- Ampicillin [periplasm] + H+ [periplasm] → Ampicillin [extracellular space] + H+ [cytosol]. Ampicilin  transport out via proton antiport TtgABC system  periplasmexternal, encoded by (orf00476 and orf00477 and orf00478) or (orf03730 and orf03731 and orf03732).
- Chloramphenicol [cytosol] + H+ [periplasm] → Chloramphenicol [extracellular space] + H+ [cytosol]. Chloramphenicol extrusion, encoded by (orf00476 and orf00477 and orf00478) or (orf03730 and orf03731 and orf03732).
- Formaldehyde [cytosol] + H+ [periplasm] → Formaldehyde [extracellular space] + H+ [cytosol]. Formaldehyde extrusion pump, encoded by orf01549 and orf01550 and orf02947.
- Formaldehyde [cytosol] + H+ [periplasm] → Formaldehyde [periplasm] + H+ [cytosol]. Formaldehyde extrusion  pp, encoded by orf02452.
- H+ [periplasm] + Indole 3 acetate [cytosol] → H+ [cytosol] + Indole 3 acetate [periplasm]. Indole 3 acetic acid export  periplasm, no gene assigned.
- H+ [periplasm] + Indole [cytosol] → H+ [cytosol] + Indole [extracellular space]. Indole transport out via proton antiport  cytosolexternal, encoded by (orf00476 and orf00477 and orf00478) or (orf03730 and orf03731 and orf03732).
- H+ [periplasm] + Indole [periplasm] → H+ [cytosol] + Indole [extracellular space]. Indole transport out via proton antiport  periplasmexternal, encoded by (orf00476 and orf00477 and orf00478) or (orf03730 and orf03731 and orf03732).
- H+ [periplasm] + M-Xylene [cytosol] → H+ [cytosol] + M-Xylene [extracellular space]. M xylene  transport out via proton antiport  cytosolexternal, encoded by (orf00476 and orf00477 and orf00478) or (orf03730 and orf03731 and orf03732).
- H+ [periplasm] + M-Xylene [periplasm] → H+ [cytosol] + M-Xylene [extracellular space]. M xylene transport out via proton antiport  periplasmexternal, encoded by (orf00476 and orf00477 and orf00478) or (orf03730 and orf03731 and orf03732).
- H+ [periplasm] + P-methyltoluene [cytosol] → H+ [cytosol] + P-methyltoluene [extracellular space]. P xylene  transport out via proton antiport  cytosolexternal, encoded by (orf00476 and orf00477 and orf00478) or (orf03730 and orf03731 and orf03732).
- H+ [periplasm] + P-methyltoluene [periplasm] → H+ [cytosol] + P-methyltoluene [extracellular space]. P xylene transport out via proton antiport  periplasmexternal, encoded by (orf00476 and orf00477 and orf00478) or (orf03730 and orf03731 and orf03732).
- H+ [periplasm] + Toluene [cytosol] → H+ [cytosol] + Toluene [extracellular space]. Toluene  transport out via proton antiport  cytosolexternal, encoded by (orf00476 and orf00477 and orf00478) or (orf03730 and orf03731 and orf03732).
- H+ [periplasm] + Toluene [cytosol] → H+ [cytosol] + Toluene [periplasm]. Toluene  transport out via proton antiport  cytosolperiplasm, encoded by orf02456.
- H+ [periplasm] + Toluene [periplasm] → H+ [cytosol] + Toluene [extracellular space]. Toluene transport out via proton antiport  periplasmexternal, encoded by (orf00476 and orf00477 and orf00478) or (orf03730 and orf03731 and orf03732).
- H+ [periplasm] + Tetracycline [cytosol] → H+ [cytosol] + Tetracycline [extracellular space]. Tetracycline transport via TtgABC  system, encoded by (orf00476 and orf00477 and orf00478) or (orf03730 and orf03731 and orf03732).
- H+ [periplasm] + Tetracycline [cytosol] → H+ [cytosol] + Tetracycline [periplasm]. Tetracycline Efflux  MSF, encoded by orf02456.